Staphylococcus aureus subsp. aureus N315 (4less/SysBioProject): Pyruvate Metabolism
Organism: Staphylococcus aureus subsp. aureus N315
11 reactions and 20 genes.

reaction | equation | compartment | EC | gene rule | PMID
ACALD: Acetaldehyde dehydrogenase (acetylating) | Acetaldehyde + Coenzyme A + Nicotinamide adenine dinucleotide => Acetyl-CoA + H+ + Nicotinamide adenine dinucleotide - reduced | cytosol | 1.2.1.10 | SA_RS00885 | -
ACCOAC: Acetyl-CoA carboxylase | Acetyl-CoA + ATP + Bicarbonate => ADP + H+ + Malonyl-CoA + Phosphate | cytosol | 6.4.1.2 | SA_RS08570 and (SA_RS08090 or SA_RS07685) and SA_RS08575 and (SA_RS07690 or SA_RS08095) | -
IPPS: 2-isopropylmalate synthase | 3-Methyl-2-oxobutanoate + Acetyl-CoA + H2O => 3-Carboxy-3-hydroxy-4-methylpentanoate + Coenzyme A + H+ | cytosol | 2.3.3.13 | SA_RS10690 or SA_RS04750 | -
PFL: Pyruvate formate lyase | Coenzyme A + Pyruvate <=> Acetyl-CoA + Formate | cytosol | 2.3.1.54 | SA_RS01275 | -
PTAr: Phosphotransacetylase | Acetyl-CoA + Phosphate <=> Acetyl phosphate + Coenzyme A | cytosol | 2.3.1.8 | eutD [SA_RS03155] | -
ACKr: Acetate kinase | Acetate + ATP <=> Acetyl phosphate + ADP | cytosol | 2.7.2.1, 2.7.2.15 | SA_RS08630 | -
ALDD2x: Aldehyde dehydrogenase (acetaldehyde, NAD) | Acetaldehyde + H2O + Nicotinamide adenine dinucleotide => Acetate + 2 H+ + Nicotinamide adenine dinucleotide - reduced | cytosol | 1.2.1.3, 1.2.1.5 | SA_RS00980 and SA_RS09970 | -
ACS: Acetyl-CoA synthetase | Acetate + ATP + Coenzyme A => Acetyl-CoA + AMP + Diphosphate | cytosol | 6.2.1.1 | SA_RS13745 and SA_RS08765 | -
LDH_D: D-lactate dehydrogenase | D-Lactate + Nicotinamide adenine dinucleotide <=> H+ + Nicotinamide adenine dinucleotide - reduced + Pyruvate | cytosol | 1.1.1.28 | SA_RS13255 or SA_RS13445 | -
POX2: Pyruvate Oxidase (2) | H2O + H+ + 1.5 O2 + Phosphate + Pyruvate => Acetyl phosphate + CO2 + 2 Hydrogen peroxide | cytosol | - | SA_RS13340 | -
ME1: Malic enzyme (NAD) | L-Malate + Nicotinamide adenine dinucleotide => CO2 + Nicotinamide adenine dinucleotide - reduced + Pyruvate | cytosol | 1.1.1.38, 1.1.1.39 | SA_RS08580 | -

Genes: SA_RS00885, SA_RS08570, SA_RS08090, SA_RS07685, SA_RS08575, SA_RS07690, SA_RS08095, SA_RS08630, SA_RS13745, SA_RS08765, SA_RS00980, SA_RS09970, SA_RS10690, SA_RS04750, SA_RS13255, SA_RS13445, SA_RS08580, SA_RS01275, SA_RS13340, eutD